C_reinhardtii_iCre1355_auto (ankueken/network_reduction_by_balanced_complexes): genome-scale metabolic model of Chlamydomonas reinhardtii
File C_reinhardtii_iCre1355_auto.mat in the GitHub repository ankueken/network_reduction_by_balanced_complexes.
C_reinhardtii_iCre1355_auto.xml

The model has 2681 reactions, 1504 metabolites and 1281 genes. Metabolites by compartment: cytosol 610, chloroplast 401, mitochondria 261, glyoxysome 65, extra-organism 54, thylakoid Lumen 43, nucleus 25, flagellum 19, eyespot 18, Golgi Apparatus 7, inner Mitochondrial membrane space 1.

Subsystems (reactions, genes):
- Glycerolipid metabolism: 345, 65
- Transport, mitochondria: 245, 76
- Transport, chloroplast: 239, 70
- Purine metabolism: 106, 112
- Transport, extracellular: 98, 49
- Fatty acid biosynthesis: 77, 30
- Glycolysis / Gluconeogenesis: 76, 50
- Pyrimidine metabolism: 74, 50
- Fatty acid metabolism: 63, 21
- Glycerophospholipid metabolism: 61, 40
- Transport, glyoxysome: 60, 26
- Porphyrin and chlorophyll metabolism: 59, 44
- Biosynthesis of steroids: 57, 29
- Carbon fixation: 53, 60
- Exchange: 53, 0
- Pyruvate metabolism: 52, 53
- Phenylalanine, tyrosine and tryptophan biosynthesis: 48, 31
- Glycine, serine and threonine metabolism: 44, 48
- Arginine and proline metabolism: 43, 28
- Carotenoid biosynthesis: 43, 21
- Valine, leucine and isoleucine degradation: 41, 21
- TCA cycle: 38, 23
- Fatty acid elongation in mitochondria: 36, 5
- Valine, leucine and isoleucine biosynthesis: 35, 20
- Transport, thylakoid lumen: 34, 3
- Propanoate metabolism: 32, 16
- Alanine and aspartate metabolism: 28, 32
- Demand: 27, 0
- N-Glycan biosynthesis: 26, 23
- Transport, nucleus: 26, 11
- Glutamate metabolism: 25, 32
- Nicotinate and nicotinamide metabolism: 24, 22
- Transport, eyespot: 24, 0
- Butanoate metabolism: 23, 10
- Pentose phosphate pathway: 23, 17
- Glyoxylate metabolism: 22, 33
- Methionine metabolism: 21, 15
- Pantothenate and CoA biosynthesis: 21, 12
- CO2 fixation: 20, 20
- Nitrogen metabolism: 19, 26
- Ascorbate and aldarate metabolism: 19, 12
- Histidine metabolism: 18, 12
- Inositol phosphate metabolism: 18, 19
- One carbon pool by folate: 17, 11
- Fructose and mannose metabolism: 16, 15
- Biotin metabolism: 15, 14
- Starch and sucrose metabolism: 15, 22
- Amino sugar and nucleotide sugar metabolism: 14, 11
- Cysteine metabolism: 14, 21
- Retinol metabolism: 14, 12
- Transport, flagella: 14, 5
- Transport, Golgi: 14, 1
- beta-Alanine metabolism: 13, 9
- Sulfur metabolism: 13, 35
- Glutathione metabolism: 13, 11
- Lysine biosynthesis: 12, 14
- Oxidative phosphorylation: 12, 74
- Riboflavin metabolism: 12, 13
- Urea cycle and metabolism of amino groups: 11, 5
- Biosynthesis of unsaturated fatty acids: 11, 18
- Vitamin B6 metabolism: 10, 8
- Selenoamino acid metabolism: 9, 7
- Tyrosine metabolism: 8, 9
- Reactions with no subsystem: 7, 84
- Polyamine metabolism: 7, 15
- Cofactor recycling: 6, 11
- Sphingolipid metabolism: 6, 9
- Cysteine and methionine metabolism: 5, 5
- Galactose metabolism: 5, 5
- Thiamine metabolism: 5, 3
- Folate biosynthesis: 4, 3
- Methane metabolism: 4, 4
- Starch metabolism: 4, 30
- Urea degradation: 3, 3
- Drug metabolism - other enzymes: 2, 1
- Terpenoid backbone biosynthesis: 2, 1
- ATP maintenance: 1, 0
- Callose biosynthesis: 1, 7
- Glyoxylate and dicarboxylate metabolism: 1, 2
- Pentose and glucuronate interconversions: 1, 1
- Protein synthesis: 1, 0
- Spectral decomposition: 1, 0
- Biomass: 1, 0

Biomass reaction Biomass (photoautotrophic) updated: 0.0370622 Acetate [cytosol] + 0.000504182 alpha-Carotene [chloroplast] + 0.866035 L-Alanyl-tRNA(Ala) [cytosol] + 0.000100836 Antheraxanthin [thylakoid Lumen] + 0.262071 L-Arabinose [cytosol] + 0.47517 L-Arginyl-tRNA(Arg) [cytosol] + 0.214593 L-Asparaginyl-tRNA(Asn) [cytosol] + 0.214593 L-Aspartyl-tRNA(Asp) [cytosol] + 0.001185 2'-O-all-cis-5,9,12,15-octadecatetraenoyl-sulfoquinovosyldiacylglycerol (2'-18:4(5,9,12,15)/18:1(11Z)/16:0) [cytosol] + 0.001185 2'-O-all-cis-5,9,12,15-octadecatetraenoyl-sulfoquinovosyldiacylglycerol (2'-18:4(5,9,12,15)/18:1(9Z)/16:0) [cytosol] + 0.00118721 2'-O-all-cis-5,9,12,15-octadecatetraenoyl-sulfoquinovosyldiacylglycerol (2'-18:4(5,9,12,15)/18:2(9Z,12Z)/16:0) [cytosol] + 0.00118944 2'-O-all-cis-5,9,12,15-octadecatetraenoyl-sulfoquinovosyldiacylglycerol (2'-18:4(5,9,12,15)/18:3(9Z,12Z,15Z)/16:0) [cytosol] + 0.00118279 2'-O-all-cis-5,9,12-octadecatrienoyl-sulfoquinovosyldiacylglycerol (2'-18:3(5,9,12)/18:1(11Z)/16:0) [cytosol] + 0.00118279 2'-O-all-cis-5,9,12-octadecatrienoyl-sulfoquinovosyldiacylglycerol (2'-18:3(5,9,12)/18:1(9Z)/16:0) [cytosol] + 0.001185 2'-O-all-cis-5,9,12-octadecatrienoyl-sulfoquinovosyldiacylglycerol (2'-18:3(5,9,12)/18:2(9Z,12Z)/16:0) [cytosol] + 0.00118722 2'-O-all-cis-5,9,12-octadecatrienoyl-sulfoquinovosyldiacylglycerol (2'-18:3(5,9,12)/18:3(9Z,12Z,15Z)/16:0) [cytosol] + 92.4316 ATP [cytosol] + 2e-06 Biotin [cytosol] + 0.0252635 Butyrate (n-C4:0) [cytosol] + 0.00141171 beta-Carotene [thylakoid Lumen] + 0.0100836 Chlorophyll a [thylakoid Lumen] + 0.0165469 Chlorophyll b [thylakoid Lumen] + 0.0563843 CTP [cytosol] + 0.00766402 L-Cysteinyl-tRNA(Cys) [cytosol] + 0.00122008 dATP [cytosol] + 0.00217815 dCTP [cytosol] + 0.0017281 Digalactosyldiacylglycerol (1-(9Z)-octadecenoyl,2-hexadecanoyl, 18:1(9Z)/16:0) [chloroplast] + 0.000299752 Digalactosyldiacylglycerol (1-(9Z)-octadecenoyl,2-(7Z)-hexadecenoyl, 18:1(9Z)/16:1(7Z)) [chloroplast] + 0.000299752 Digalactosyldiacylglycerol (1-(9Z)-octadecenoyl,2-(9Z)-hexadecenoyl, 18:1(9Z)/16:1(9Z)) [chloroplast] + 0.000400552 Digalactosyldiacylglycerol (1-(9Z)-octadecenoyl,2-(7Z,10Z)-hexadecadienoyl, 18:1(9Z)/16:2(7Z,10Z)) [chloroplast] + 0.000200717 Digalactosyldiacylglycerol (1-(9Z)-octadecenoyl,2-(4Z,7Z,10Z)-hexadecatrienoyl, 18:1(9Z)/16:3(4Z,7Z,10Z)) [chloroplast] + 0.000200717 Digalactosyldiacylglycerol (1-(9Z)-octadecenoyl,2-(7Z,10Z,13Z)-hexadecatrienoyl, 18:1(9Z)/16:3(7Z,10Z,13Z)) [chloroplast] + 0.00333054 Digalactosyldiacylglycerol (1-(9Z,12Z)-octadecadienoyl,2-hexadecanoyl, 18:2(9Z,12Z)/16:0) [chloroplast] + 0.00030041 Digalactosyldiacylglycerol (1-(9Z,12Z)-octadecadienoyl,2-(7Z)-hexadecenoyl, 18:2(9Z,12Z)/16:1(7Z)) [chloroplast] + 0.00030041 Digalactosyldiacylglycerol (1-(9Z,12Z)-octadecadienoyl,2-(9Z)-hexadecenoyl, 18:2(9Z,12Z)/16:1(9Z)) [chloroplast] + 0.000535244 Digalactosyldiacylglycerol (1-(9Z,12Z)-octadecadienoyl,2-(7Z,10Z)-hexadecadienoyl, 18:2(9Z,12Z)/16:2(7Z,10Z)) [chloroplast] + 0.000268213 Digalactosyldiacylglycerol (1-(9Z,12Z)-octadecadienoyl,2-(4Z,7Z,10Z)-hexadecatrienoyl, 18:2(9Z,12Z)/16:3(4Z,7Z,10Z)) [chloroplast] + 0.000268213 Digalactosyldiacylglycerol (1-(9Z,12Z)-octadecadienoyl,2-(7Z,10Z,13Z)-hexadecatrienoyl, 18:2(9Z,12Z)/16:3(7Z,10Z,13Z)) [chloroplast] + 0.00240328 Digalactosyldiacylglycerol (1-(9Z,12Z,15Z)-octadecatrienoyl,2-hexadecanoyl, 18:3(9Z,12Z,15Z)/16:0) [chloroplast] + 0.000536431 Digalactosyldiacylglycerol (1-(9Z,12Z,15Z)-octadecatrienoyl,2-(7Z,10Z)-hexadecadienoyl, 18:3(9Z,12Z,15Z)/16:2(7Z,10Z)) [chloroplast] + 0.000739223 Digalactosyldiacylglycerol (1-(9Z,12Z,15Z)-octadecatrienoyl,2-(4Z,7Z,10Z)-hexadecatrienoyl, 18:3(9Z,12Z,15Z)/16:3(4Z,7Z,10Z)) [chloroplast] + 0.000739223 Digalactosyldiacylglycerol (1-(9Z,12Z,15Z)-octadecatrienoyl,2-(7Z,10Z,13Z)-hexadecatrienoyl, 18:3(9Z,12Z,15Z)/16:3(7Z,10Z,13Z)) [chloroplast] + 0.000269407 Digalactosyldiacylglycerol (1-(9Z,12Z,15Z)-octadecatrienoyl,2-(4Z,7Z,10Z,13Z)-hexadecatetraenoyl, 18:3(9Z,12Z,15Z)/16:4(4Z,7Z,10Z,13Z)) [chloroplast] + 0.00217662 dGTP [cytosol] + 7.6956e-05 diacylglyceryl-N,N,N-trimethylhomoserine (16:0/18:1(11Z)) [cytosol] + 7.6956e-05 diacylglyceryl-N,N,N-trimethylhomoserine (16:0/18:1(9Z)) [cytosol] + 0.00111119 diacylglyceryl-N,N,N-trimethylhomoserine (16:0/18:2(9Z,12Z)) [cytosol] + 0.00389987 diacylglyceryl-N,N,N-trimethylhomoserine (16:0/18:3(5Z,9Z,12Z)) [cytosol] + 0.00209495 diacylglyceryl-N,N,N-trimethylhomoserine (16:0/18:4(5Z,9Z,12Z,15Z)) [cytosol] + 7.43346e-05 diacylglyceryl-N,N,N-trimethylhomoserine (18:1(11Z)/18:1(11Z)) [cytosol] + 7.43346e-05 diacylglyceryl-N,N,N-trimethylhomoserine (18:1(11Z)/18:1(9Z)) [cytosol] + 0.000201233 diacylglyceryl-N,N,N-trimethylhomoserine (18:1(11Z)/18:2(9Z,12Z)) [cytosol] + 0.000403535 diacylglyceryl-N,N,N-trimethylhomoserine (18:1(11Z)/18:3(5Z,9Z,12Z)) [cytosol] + 0.000269737 diacylglyceryl-N,N,N-trimethylhomoserine (18:1(11Z)/18:4(5Z,9Z,12Z,15Z)) [cytosol] + 7.43346e-05 diacylglyceryl-N,N,N-trimethylhomoserine (18:1(9Z)/18:1(11Z)) [cytosol] + 7.43346e-05 diacylglyceryl-N,N,N-trimethylhomoserine (18:1(9Z)/18:1(9Z)) [cytosol] + 0.000201233 diacylglyceryl-N,N,N-trimethylhomoserine (18:1(9Z)/18:2(9Z,12Z)) [cytosol] + 0.000403535 diacylglyceryl-N,N,N-trimethylhomoserine (18:1(9Z)/18:3(5Z,9Z,12Z)) [cytosol] + 0.000269737 diacylglyceryl-N,N,N-trimethylhomoserine (18:1(9Z)/18:4(5Z,9Z,12Z,15Z)) [cytosol] + 7.45306e-05 diacylglyceryl-N,N,N-trimethylhomoserine (18:2(9Z,12Z)/18:1(11Z)) [cytosol] + 7.45306e-05 diacylglyceryl-N,N,N-trimethylhomoserine (18:2(9Z,12Z)/18:1(9Z)) [cytosol] + 0.00040353 diacylglyceryl-N,N,N-trimethylhomoserine (18:2(9Z,12Z)/18:2(9Z,12Z)) [cytosol] + 0.00161842 diacylglyceryl-N,N,N-trimethylhomoserine (18:2(9Z,12Z)/18:3(5Z,9Z,12Z)) [cytosol] + 7.5126e-05 diacylglyceryl-N,N,N-trimethylhomoserine (18:2(9Z,12Z)/18:4(5Z,9Z,12Z,15Z)) [cytosol] + 0.000336279 diacylglyceryl-N,N,N-trimethylhomoserine (18:3(9Z,12Z,15Z)/18:1(11Z)) [cytosol] + 0.000336279 diacylglyceryl-N,N,N-trimethylhomoserine (18:3(9Z,12Z,15Z)/18:1(9Z)) [cytosol] + 0.00108183 diacylglyceryl-N,N,N-trimethylhomoserine (18:3(9Z,12Z,15Z)/18:3(5Z,9Z,12Z)) [cytosol] + 0.000406767 diacylglyceryl-N,N,N-trimethylhomoserine (18:3(9Z,12Z,15Z)/18:4(5Z,9Z,12Z,15Z)) [cytosol] + 0.00122093 dTTP [cytosol] + 0.000223 Flavin adenine dinucleotide oxidized [cytosol] + 0.348498 D-Galactose [cytosol] + 0.256745 L-Glutaminyl-tRNA(Gln) [cytosol] + 0.256745 L-Glutamyl-tRNA(Glu) [cytosol] + 0.0120835 Glycerol [cytosol] + 0.325721 Glycyl-tRNA(Gly) [cytosol] + 5.9e-05 Reduced glutathione [cytosol] + 0.0563447 GTP [cytosol] + 92.4 H2O [cytosol] + 0.00383201 L-Histidyl-tRNA(His) [cytosol] + 0.103464 L-Isoleucyl-tRNA(Ile) [cytosol] + 0.260577 L-Leucyl-tRNA(Leu) [cytosol] + 0.000655436 Loroxanthin [thylakoid Lumen] + 0.00126045 Lutein [thylakoid Lumen] + 0.0574802 L-Lysine-tRNA (Lys) [cytosol] + 0.164181 D-Mannose [cytosol] + 0.00766402 L-Methionyl-tRNA (Met) [cytosol] + 0.000200493 Monogalactosyldiacylglycerol (1-(9Z,12Z)-octadecadienoyl,2-hexadecanoyl, 18:2(9Z,12Z)/16:0) [chloroplast] + 0.00020103 Monogalactosyldiacylglycerol (1-(9Z,12Z)-octadecadienoyl,2-(7Z)-hexadecenoyl, 18:2(9Z,12Z)/16:1(7Z)) [chloroplast] + 0.00020103 Monogalactosyldiacylglycerol (1-(9Z,12Z)-octadecadienoyl,2-(9Z)-hexadecenoyl, 18:2(9Z,12Z)/16:1(9Z)) [chloroplast] + 0.000403142 Monogalactosyldiacylglycerol (1-(9Z,12Z)-octadecadienoyl,2-(7Z,10Z)-hexadecadienoyl, 18:2(9Z,12Z)/16:2(7Z,10Z)) [chloroplast] + 0.000404224 Monogalactosyldiacylglycerol (1-(9Z,12Z)-octadecadienoyl,2-(4Z,7Z,10Z)-hexadecatrienoyl, 18:2(9Z,12Z)/16:3(4Z,7Z,10Z)) [chloroplast] + 0.000404224 Monogalactosyldiacylglycerol (1-(9Z,12Z)-octadecadienoyl,2-(7Z,10Z,13Z)-hexadecatrienoyl, 18:2(9Z,12Z)/16:3(7Z,10Z,13Z)) [chloroplast] + 0.00324254 Monogalactosyldiacylglycerol (1-(9Z,12Z)-octadecadienoyl,2-(4Z,7Z,10Z,13Z)-hexadecatetraenoyl, 18:2(9Z,12Z)/16:4(4Z,7Z,10Z,13Z)) [chloroplast] + 0.00020103 Monogalactosyldiacylglycerol (1-(9Z,12Z,15Z)-octadecatrienoyl,2-hexadecanoyl, 18:3(9Z,12Z,15Z)/16:0) [chloroplast] + 0.00040423 Monogalactosyldiacylglycerol (1-(9Z,12Z,15Z)-octadecatrienoyl,2-(7Z,10Z)-hexadecadienoyl, 18:3(9Z,12Z,15Z)/16:2(7Z,10Z)) [chloroplast] + 0.00324254 Monogalactosyldiacylglycerol (1-(9Z,12Z,15Z)-octadecatrienoyl,2-(4Z,7Z,10Z)-hexadecatrienoyl, 18:3(9Z,12Z,15Z)/16:3(4Z,7Z,10Z)) [chloroplast] + 0.00324254 Monogalactosyldiacylglycerol (1-(9Z,12Z,15Z)-octadecatrienoyl,2-(7Z,10Z,13Z)-hexadecatrienoyl, 18:3(9Z,12Z,15Z)/16:3(7Z,10Z,13Z)) [chloroplast] + 0.0284491 Monogalactosyldiacylglycerol (1-(9Z,12Z,15Z)-octadecatrienoyl,2-(4Z,7Z,10Z,13Z)-hexadecatetraenoyl, 18:3(9Z,12Z,15Z)/16:4(4Z,7Z,10Z,13Z)) [chloroplast] + 0.001787 Nicotinamide adenine dinucleotide [cytosol] + 4.5e-05 Nicotinamide adenine dinucleotide - reduced [cytosol] + 0.000112 Nicotinamide adenine dinucleotide phosphate [cytosol] + 0.000335 Nicotinamide adenine dinucleotide phosphate - reduced [cytosol] + 0.0005546 Neoxanthin [thylakoid Lumen] + 0.00191944 1-Phosphatidyl-D-myo-inositol (1-(11Z)-octadecenoyl,2-hexadecanoyl, 18:1(11Z)/16:0) [cytosol] + 0.000258387 1-Phosphatidyl-D-myo-inositol (1-(9Z)-octadecenoyl,2-hexadecanoyl, 18:1(9Z)/16:0) [cytosol] + 0.00234571 phosphatidylethanolamine (18:0/18:3(5Z,9Z,12Z)) [cytosol] + 0.000653357 phosphatidylethanolamine (18:0/18:4(5Z,9Z,12Z,15Z)) [cytosol] + 0.00310733 phosphatidylethanolamine (18:1(11Z)/18:3(5Z,9Z,12Z)) [cytosol] + 0.000127175 phosphatidylethanolamine (18:1(11Z)/18:4(5Z,9Z,12Z,15Z)) [cytosol] + 9.41615e-05 phosphatidylethanolamine (18:1(9Z)/18:3(5Z,9Z,12Z)) [cytosol] + 3.85379e-06 phosphatidylethanolamine (18:1(9Z)/18:4(5Z,9Z,12Z,15Z)) [cytosol] + 0.000196544 phosphatidylethanolamine (18:2(9Z,12Z)/18:3(5Z,9Z,12Z)) [cytosol] + 0.000611114 Phosphatidylglycerol (1-(11Z)-octadecenoyl,2-hexadecanoyl, 18:1(11Z)/16:0) [chloroplast] + 0.000449362 Phosphatidylglycerol (1-(11Z)-octadecenoyl,2-(3E)-hexadecenoyl, 18:1(11Z)/16:1(3E)) [chloroplast] + 0.000611114 Phosphatidylglycerol (1-(9Z)-octadecenoyl,2-hexadecanoyl, 18:1(9Z)/16:0) [chloroplast] + 0.000449362 Phosphatidylglycerol (1-(9Z)-octadecenoyl,2-(3E)-hexadecenoyl, 18:1(9Z)/16:1(3E)) [chloroplast] + 0.00073531 Phosphatidylglycerol (1-(9Z,12Z)-octadecadienoyl,2-hexadecanoyl, 18:2(9Z,12Z)/16:0) [chloroplast] + 0.00335883 Phosphatidylglycerol (1-(9Z,12Z)-octadecadienoyl,2-(3E)-hexadecenoyl, 18:2(9Z,12Z)/16:1(3E)) [chloroplast] + 0.000737304 Phosphatidylglycerol (1-(9Z,12Z,15Z)-octadecatrienoyl,2-hexadecanoyl, 18:3(9Z,12Z,15Z)/16:0) [chloroplast] + 0.00123218 Phosphatidylglycerol (1-(9Z,12Z,15Z)-octadecatrienoyl,2-(3E)-hexadecenoyl, 18:3(9Z,12Z,15Z)/16:1(3E)) [chloroplast] + 0.107296 L-Phenylalanyl-tRNA(Phe) [cytosol] + 0.030046 Propionate (n-C3:0) [cytosol] + 0.149448 L-Prolyl-tRNA(Pro) [cytosol] + 1.03784e-06 Rhodopsin [eyespot] + 0.0651442 L-Seryl-tRNA(Ser) [cytosol] + 0.00244536 Sulfoquinovosyldiacylglycerol (dihexadecanoyl, n-C16:0) [chloroplast] + 0.000483215 Sulfoquinovosyldiacylglycerol (1-(11Z)-octadecenoyl,2-hexadecanoyl, 18:1(11Z)/16:0) [chloroplast] + 0.000483215 Sulfoquinovosyldiacylglycerol (1-(9Z)-octadecenoyl,2-hexadecanoyl, 18:1(9Z)/16:0) [chloroplast] + 0.000726603 Sulfoquinovosyldiacylglycerol (1-(9Z,12Z)-octadecadienoyl,2-hexadecanoyl, 18:2(9Z,12Z)/16:0) [chloroplast] + 0.000776961 Sulfoquinovosyldiacylglycerol (1-(9Z,12Z,15Z)-octadecatrienoyl,2-hexadecanoyl, 18:3(9Z,12Z,15Z)/16:0) [chloroplast] + 0.00320396 starch n=300 repeat units (80 repeat units amylose, 220 repeat units amylopectin, corresponds to maize starch) [chloroplast] + 0.00132863 Triacylglycerol (16:0/18:1(11Z)/16:0) [cytosol] + 0.00128536 Triacylglycerol (16:0/18:1(11Z)/18:0) [cytosol] + 0.00128838 Triacylglycerol (16:0/18:1(11Z)/18:1(11Z)) [cytosol] + 0.00128838 Triacylglycerol (16:0/18:1(11Z)/18:1(9Z)) [cytosol] + 0.00129445 Triacylglycerol (16:0/18:1(11Z)/18:3(5Z,9Z,12Z)) [cytosol] + 0.0012975 Triacylglycerol (16:0/18:1(11Z)/18:4(5Z,9Z,12Z,15Z)) [cytosol] + 0.00132863 Triacylglycerol (16:0/18:1(9Z)/16:0) [cytosol] + 0.00128536 Triacylglycerol (16:0/18:1(9Z)/18:0) [cytosol] + 0.00128838 Triacylglycerol (16:0/18:1(9Z)/18:1(11Z)) [cytosol] + 0.00128838 Triacylglycerol (16:0/18:1(9Z)/18:1(9Z)) [cytosol] + 0.00129445 Triacylglycerol (16:0/18:1(9Z)/18:3(5Z,9Z,12Z)) [cytosol] + 0.0012975 Triacylglycerol (16:0/18:1(9Z)/18:4(5Z,9Z,12Z,15Z)) [cytosol] + 0.00128536 Triacylglycerol (18:0/18:1(9Z)/16:0) [cytosol] + 0.00124483 Triacylglycerol (18:0/18:1(9Z)/18:0) [cytosol] + 0.00124766 Triacylglycerol (18:0/18:1(9Z)/18:1(11Z)) [cytosol] + 0.00124766 Triacylglycerol (18:0/18:1(9Z)/18:1(9Z)) [cytosol] + 0.00125335 Triacylglycerol (18:0/18:1(9Z)/18:3(5Z,9Z,12Z)) [cytosol] + 0.00125621 Triacylglycerol (18:0/18:1(9Z)/18:4(5Z,9Z,12Z,15Z)) [cytosol] + 0.00128838 Triacylglycerol (18:1(11Z)/18:1(11Z)/16:0) [cytosol] + 0.00124766 Triacylglycerol (18:1(11Z)/18:1(11Z)/18:0) [cytosol] + 0.00125051 Triacylglycerol (18:1(11Z)/18:1(11Z)/18:1(11Z)) [cytosol] + 0.00125051 Triacylglycerol (18:1(11Z)/18:1(11Z)/18:1(9Z)) [cytosol] + 0.00125622 Triacylglycerol (18:1(11Z)/18:1(11Z)/18:3(5Z,9Z,12Z)) [cytosol] + 0.0012591 Triacylglycerol (18:1(11Z)/18:1(11Z)/18:4(5Z,9Z,12Z,15Z)) [cytosol] + 0.00128838 Triacylglycerol (18:1(11Z)/18:1(9Z)/16:0) [cytosol] + 0.00124766 Triacylglycerol (18:1(11Z)/18:1(9Z)/18:0) [cytosol] + 0.00125051 Triacylglycerol (18:1(11Z)/18:1(9Z)/18:1(11Z)) [cytosol] + 0.00125051 Triacylglycerol (18:1(11Z)/18:1(9Z)/18:1(9Z)) [cytosol] + 0.00125622 Triacylglycerol (18:1(11Z)/18:1(9Z)/18:3(5Z,9Z,12Z)) [cytosol] + 0.0012591 Triacylglycerol (18:1(11Z)/18:1(9Z)/18:4(5Z,9Z,12Z,15Z)) [cytosol] + 0.00128838 Triacylglycerol (18:1(9Z)/18:1(11Z)/16:0) [cytosol] + 0.00124766 Triacylglycerol (18:1(9Z)/18:1(11Z)/18:0) [cytosol] + 0.00125051 Triacylglycerol (18:1(9Z)/18:1(11Z)/18:1(11Z)) [cytosol] + 0.00125051 Triacylglycerol (18:1(9Z)/18:1(11Z)/18:1(9Z)) [cytosol] + 0.00125622 Triacylglycerol (18:1(9Z)/18:1(11Z)/18:3(5Z,9Z,12Z)) [cytosol] + 0.0012591 Triacylglycerol (18:1(9Z)/18:1(11Z)/18:4(5Z,9Z,12Z,15Z)) [cytosol] + 0.00128838 Triacylglycerol (18:1(9Z)/18:1(9Z)/16:0) [cytosol] + 0.00124766 Triacylglycerol (18:1(9Z)/18:1(9Z)/18:0) [cytosol] + 0.00125051 Triacylglycerol (18:1(9Z)/18:1(9Z)/18:1(11Z)) [cytosol] + 0.00125051 Triacylglycerol (18:1(9Z)/18:1(9Z)/18:1(9Z)) [cytosol] + 0.00125622 Triacylglycerol (18:1(9Z)/18:1(9Z)/18:3(5Z,9Z,12Z)) [cytosol] + 0.0012591 Triacylglycerol (18:1(9Z)/18:1(9Z)/18:4(5Z,9Z,12Z,15Z)) [cytosol] + 0.000223 Thiamine monophosphate [cytosol] + 0.260577 L-Threonyl-tRNA(Thr) [cytosol] + 0.00383201 L-Tryptophanyl-tRNA(Trp) [cytosol] + 0.00383201 L-Tyrosyl-tRNA(Tyr) [cytosol] + 0.0316053 UTP [cytosol] + 0.187769 L-Valyl-tRNA(Val) [cytosol] + 0.000352927 Violaxanthin [thylakoid Lumen] + 0.000302509 Zeaxanthin [thylakoid Lumen] => 92.4 ADP [cytosol] + 92.4 H+ [cytosol] + 92.4 Phosphate [cytosol] + 0.866035 tRNA(Ala) [cytosol] + 0.47517 tRNA(Arg) [cytosol] + 0.214593 tRNA(Asn) [cytosol] + 0.214593 tRNA(Asp) [cytosol] + 0.00766402 tRNA(Cys) [cytosol] + 0.256745 tRNA(Gln) [cytosol] + 0.256745 tRNA(Glu) [cytosol] + 0.325721 tRNA(Gly) [cytosol] + 0.00383201 tRNA(His) [cytosol] + 0.103464 tRNA(Ile) [cytosol] + 0.260577 tRNA(Leu) [cytosol] + 0.0574802 tRNA(Lys) [cytosol] + 0.00766402 tRNA(Met) [cytosol] + 0.107296 tRNA(Phe) [cytosol] + 0.149448 tRNA(Pro) [cytosol] + 0.0651442 tRNA(Ser) [cytosol] + 0.260577 tRNA(Thr) [cytosol] + 0.00383201 tRNA(Trp) [cytosol] + 0.00383201 tRNA(Tyr) [cytosol] + 0.187769 tRNA(Val) [cytosol]